Path2Models BMID000000142487: Cyanoamino acid metabolism
Organism: Escherichia coli (strain ATCC 55124 / KO11)
12 reactions and 12 genes.
The model assigns no subsystems; reactions are grouped by the KEGG pathway of their KEGG reaction, so a group may be only a fragment of its pathway. Arrows are two-way because the pipeline did not curate directions.

1. 5,10-Methylenetetrahydrofolate:glycine hydroxymethyltransferase, EC 2.1.2.1
   (6R)-5,10-methylenetetrahydrofolate + H2O + glycine ⇌ L-serine + (6S)-5,6,7,8-tetrahydrofolate  (intracellular)
   Genes: KO11_10065 or KO11_08240 or MetaCyc_GI1Q_1208_MONOMER
   KEGG R00945

2. (5-Glutamyl)-peptide:amino-acid 5-glutamyltransferase, EC 2.3.2.2
   H2O + gamma-Glutamyl-beta-cyanoalanine ⇌ H(+) + 3-cyano-L-alaninate + L-glutamate  (intracellular)
   Genes: KO11_05545
   KEGG R03970

3. gamma-Glutamyl-beta-aminopropiononitrile amidohydrolase, EC 2.3.2.2
   H2O + gamma-glutamyl-beta-aminopropiononitrile ⇌ β-aminopropionitrile + L-glutamate  (intracellular)
   Genes: KO11_05545
   KEGG R03971

4. RXN-5341.c, EC 3.2.1.21
   H2O + linamarin ⇌ beta-D-glucose + 2-hydroxy-2-methylpropanenitrile  (intracellular)
   Genes: KO11_11965
   KEGG R10040

5. RXN-9674.c, EC 3.2.1.21
   beta-D-glucose + (2R)-2-hydroxy-2-methylbutanenitrile ⇌ lotaustralin + H2O  (intracellular)
   Genes: KO11_11965
   KEGG R10039

6. RXN-9588.c, EC 3.2.1.-, 3.2.1.21
   H2O + dhurrin ⇌ beta-D-glucose + (S)-4-hydroxymandelonitrile  (intracellular)
   Genes: KO11_11965
   KEGG R10035

7. amygdalin beta-glucosidase, EC 3.2.1.117, 3.2.1.21
   H2O + (R)-amygdalin ⇌ (R)-prunasin + D-glucopyranose  (intracellular)
   Genes: KO11_11965
   KEGG R02985

8. (R)-Prunasin beta-D-glucohydrolase, EC 3.2.1.118, 3.2.1.21
   H2O + (R)-prunasin ⇌ mandelonitrile + D-glucopyranose  (intracellular)
   Genes: KO11_11965
   KEGG R02558

9. N-hydroxy-L-phenylalanine,NADPH:oxygen oxidoreductase (N-hydroxylating), EC 1.14.13.124
   H2O + N,N-dihydroxy-L-phenylalaninate + NADP(+) ⇌ H(+) + N-hydroxy-L-phenylalaninate + dioxygen + NADPH  (intracellular)
   KEGG R09580

10. L-phenylalanine,NADPH:oxygen oxidoreductase (N-hydroxylating), EC 1.14.13.124
   H2O + N-hydroxy-L-phenylalaninate + NADP(+) ⇌ dioxygen + NADPH + L-phenylalanine  (intracellular)
   KEGG R09579

11. L-aspartate:ammonia ligase (AMP-forming), EC 6.3.1.1, 6.3.5.4
   H(+) + diphosphate(3-) + AMP + L-asparagine zwitterion ⇌ NH4(+) + ATP + L-aspartate(1-)  (intracellular)
   Genes: KO11_03785 or KO11_07965 or KO11_13895 or KO11_20350 or MetaCyc_GI1Q_3260_MONOMER or MetaCyc_GI1Q_4711_MONOMER
   KEGG R00483

12. L-Asparagine amidohydrolase, EC 3.5.1.1, 3.5.1.38, 3.5.5.4
   NH4(+) + L-aspartate(1-) ⇌ L-asparagine zwitterion + H2O  (intracellular)
   Genes: KO11_07965 or KO11_13895 or KO11_03785 or KO11_20350 or MetaCyc_GI1Q_3107_MONOMER
   KEGG R00485